Lactobacillus paracasei subsp. paracasei CNCM I-4648 (Tjmoutinho/Lactobacillus): Starch and sucrose metabolism
Organism: Lacticaseibacillus paracasei subsp. paracasei
11 reactions and 15 genes.
The model file names no subsystems; reactions are grouped by the subsystem or pathway that their identifiers have in BiGG, VMH, KEGG or MetaCyc, so a group may be only a fragment of its pathway.

1. ATP:alpha-D-glucose-1-phosphate adenylyltransferase (rxn00695_c), EC 2.7.7.27
   ATP + Glucose-1-phosphate <=> PPi + ADPglucose  (cytosol)
   Genes: (1256215_._3_._peg_._1177 or 1256215_._3_._peg_._2443) and 1256215_._3_._peg_._2442

2. alpha,alpha-Trehalose:orthophosphate beta-D-glucosyltransferase (rxn01966_c), EC 2.4.1.64
   Phosphate + TRHL <=> D-Glucose + beta-D-Glucose 1-phosphate  (cytosol)
   Genes: 1256215_._3_._peg_._2647

3. Maltose:phosphate 1-beta-D-glucosyltransferase (rxn01132_c), EC 2.4.1.8
   Phosphate + Maltose <=> D-Glucose + beta-D-Glucose 1-phosphate  (cytosol)
   Genes: 1256215_._3_._peg_._2647

4. alpha,alpha-Trehalose-6-phosphate phosphoglucohydrolase (rxn00606_c), EC 3.2.1.122, 3.2.1.93
   H2O + Trehalose 6-phosphate <=> D-Glucose + D-glucose-6-phosphate  (cytosol)
   Genes: 1256215_._3_._peg_._2663 or 1256215_._3_._peg_._2904

5. Maltodextrin glucosidase (maltotriose) (rxn05746_c), EC 2.4.1.8, 3.2.1.20
   H2O + Amylotriose <=> D-Glucose + Maltose  (cytosol)
   Genes: 1256215_._3_._peg_._1946 or 1256215_._3_._peg_._2649

6. maltose glucohydrolase (rxn00022_c), EC 3.2.1.20
   H2O + Maltose => 2 D-Glucose  (cytosol)
   Genes: (1256215_._3_._peg_._1946 or 1256215_._3_._peg_._2649) or 1256215_._3_._peg_._2665 or (1256215_._3_._peg_._104 or 1256215_._3_._peg_._1746)

7. beta-D-Glucose 1-phosphate 1,6-phosphomutase (rxn01967_c), EC 5.4.2.6
   beta-D-Glucose 1-phosphate <=> beta-D-Glucose 6-phosphate  (cytosol)
   Genes: 1256215_._3_._peg_._2646 or 1256215_._3_._peg_._2646

8. cellobiose glucohydrolase (rxn00020_c), EC 3.2.1.21
   H2O + CELB => 2 beta-D-Glucose  (cytosol)
   Genes: 1256215_._3_._peg_._159

9. 3-phospho-D-glyceroyl-phosphate:alpha-D-glucose-1-phosphate 6-phosphotransferase (rxn01215_c), EC 2.7.1.106
   H+ + Glucose-1-phosphate + 1,3-Bisphospho-D-glycerate <=> 3-Phosphoglycerate + alpha-D-glucose-1,6-biphosphate  (cytosol)
   Genes: 1256215_._3_._peg_._323

10. Maltose-6'-phosphate 6-phosphoglucohydrolase (rxn00607_c), EC 3.2.1.122
   H2O + maltose-6-phosphate => D-Glucose + D-glucose-6-phosphate  (cytosol)
   Genes: 1256215_._3_._peg_._2553

11. cellobiose glucohydrolase (rxn00222_c), EC 3.2.1.21, 3.2.1.74
   H2O + CELB => 2 D-Glucose  (cytosol)
   Genes: 1256215_._3_._peg_._159

Genes: 1256215_._3_._peg_._1946, 1256215_._3_._peg_._2649, 1256215_._3_._peg_._2665, 1256215_._3_._peg_._104, 1256215_._3_._peg_._1746, 1256215_._3_._peg_._1177, 1256215_._3_._peg_._2443, 1256215_._3_._peg_._2442, 1256215_._3_._peg_._2647, 1256215_._3_._peg_._159, 1256215_._3_._peg_._323, 1256215_._3_._peg_._2646, 1256215_._3_._peg_._2663, 1256215_._3_._peg_._2904, 1256215_._3_._peg_._2553